Path2Models BMID000000141949: Lysine biosynthesis
Organism: Methanocaldococcus infernus (strain DSM 11812 / JCM 15783 / ME)
17 reactions and 27 genes.
The model assigns no subsystems; reactions are grouped by the KEGG pathway of their KEGG reaction, so a group may be only a fragment of its pathway. Arrows are two-way because the pipeline did not curate directions.

1. ATP:L-aspartate 4-phosphotransferase, EC 2.7.2.4
   ATP + L-aspartate(1-) <=> 4-phosphonato-L-aspartic acid(2-) + ADP  (intracellular)
   Genes: METIN_RS03350 or MetaCyc_GHL3_192_MONOMER or MetaCyc_GHL3_644_MONOMER or MetaCyc_GHL3_686_MONOMER
   KEGG R00480

2. L-Aspartate-4-semialdehyde:NADP+ oxidoreductase (phosphorylating), EC 1.2.1.11
   H(+) + 4-phosphonato-L-aspartic acid(2-) + NADPH <=> L-aspartate 4-semialdehyde + NADP(+) + phosphate  (intracellular)
   Genes: asd or MetaCyc_GHL3_106_MONOMER
   KEGG R02291

3. L-Homoserine:NAD+ oxidoreductase, EC 1.1.1.3
   H(+) + NADH(2-) + L-aspartate 4-semialdehyde <=> L-homoserine zwitterion + NAD(+)  (intracellular)
   Genes: METIN_RS00055
   KEGG R01773

4. L-homoserine:NADP+ oxidoreductase, EC 1.1.1.3
   H(+) + L-aspartate 4-semialdehyde + NADPH <=> L-homoserine zwitterion + NADP(+)  (intracellular)
   Genes: METIN_RS00055 or MetaCyc_GHL3_11_MONOMER
   KEGG R01775

5. 2,3,4,5-Tetrahydrodipicolinate:NADP+ oxidoreductase, EC 1.3.1.26
   H(+) + NADPH + (S)-2,3-dihydrodipicolinate <=> (S)-2,3,4,5-tetrahydrodipicolinate(2-) + NADP(+)  (intracellular)
   Genes: dapB
   KEGG R04199

6. LL-2,6-diaminoheptanedioate:2-oxoglutarate aminotransferase, EC 2.6.1.83
   H(+) + H2O + (S)-2,3,4,5-tetrahydrodipicolinate(2-) + L-glutamate <=> 2-oxoglutarate + (2S,6S)-2,6-diaminopimelic acid dizwitterion  (intracellular)
   Genes: METIN_RS05775 or MetaCyc_GHL3_1176_MONOMER
   KEGG R07613

7. N-Succinyl-LL-2,6-diaminoheptanedioate amidohydrolase, EC 3.5.1.18
   succinate(2-) + (2S,6S)-2,6-diaminopimelic acid dizwitterion <=> N-(3-carboxylatopropionyl)-LL-2,6-diaminopimelate(2-) + H2O  (intracellular)
   Genes: METIN_RS00450
   KEGG R02734

8. N-Succinyl-L-2,6-diaminoheptanedioate:2-oxoglutarate amino-transferase, EC 2.6.1.17
   L-2-succinylamino-6-oxoheptanedioate(3-) + L-glutamate <=> N-(3-carboxylatopropionyl)-LL-2,6-diaminopimelate(2-) + 2-oxoglutarate  (intracellular)
   Genes: METIN_RS05000
   KEGG R04475

9. acetyl-CoA:2-oxoglutarate C-acetyltransferase (thioester-hydrolysing, carboxymethyl forming), EC 2.3.3.14, 4.1.3.21
   H2O + 2-oxoglutarate + acetyl-CoA(4-) <=> H(+) + (2R)-homocitrate + CoA  (intracellular)
   Genes: METIN_RS06810 or MetaCyc_GHL3_462_MONOMER or MetaCyc_GHL3_512_MONOMER or MetaCyc_GHL3_1387_MONOMER
   KEGG R00271

10. 2-Hydroxybutane-1,2,4-tricarboxylate hydro-lyase, EC 4.2.1.114, 4.2.1.36, 4.2.1.79
   H2O + but-1-ene-1,2,4-tricarboxylate <=> (2R)-homocitrate  (intracellular)
   Genes: hacA or hacB
   KEGG R03444

11. LL-2,6-Diaminoheptanedioate 2-epimerase, EC 5.1.1.7
   (2S,6S)-2,6-diaminopimelic acid dizwitterion <=> meso-2,6-diaminopimelic acid dizwitterion  (intracellular)
   Genes: dapF or MetaCyc_GHL3_234_MONOMER
   KEGG R02735

12. meso-2,6-diaminoheptanedioate carboxy-lyase (L-lysine-forming), EC 4.1.1.20
   H(+) + meso-2,6-diaminopimelic acid dizwitterion <=> CO(2) + L-lysinium(1+)  (intracellular)
   Genes: lysA or MetaCyc_GHL3_432_MONOMER
   KEGG R00451

13. (1R,2S)-1-hydroxybutane-1,2,4-tricarboxylate:NAD+ oxidoreductase (decarboxylating), EC 1.1.1.286, 1.1.1.87
   NAD(+) + (1R,2S)-homoisocitrate <=> NADH(2-) + CO(2) + 2-oxoadipate(2-)  (intracellular)
   Genes: aksF
   KEGG R01934

14. 2,3,4,5-Tetrahydrodipicolinate:NAD+ oxidoreductase, EC 1.3.1.26
   H(+) + NADH(2-) + (S)-2,3-dihydrodipicolinate <=> (S)-2,3,4,5-tetrahydrodipicolinate(2-) + NAD(+)  (intracellular)
   Genes: dapB
   KEGG R04198

15. R04336, EC 3.5.99.-
   H(+) + H2O + (S)-2,3,4,5-tetrahydrodipicolinate(2-) <=> (S)-2-amino-6-oxopimelate  (intracellular)
   KEGG R04336

16. L-aspartate-4-semialdehyde hydro-lyase [adding pyruvate and cyclizing; (2S,4S)-4-hydroxy-2,3,4,5-tetrahydrodipicolinate-forming], EC 4.3.3.-, 4.3.3.7
   pyruvate + L-aspartate 4-semialdehyde <=> H(+) + H2O + (4S)-4-hydroxy-2,3,4,5-tetrahydro-(2S)-dipicolinate  (intracellular)
   Genes: dapA or MetaCyc_GHL3_911_MONOMER
   KEGG R10147

17. Homoisocitrate hydro-lyase, EC 4.2.1.114, 4.2.1.36
   H2O + but-1-ene-1,2,4-tricarboxylate <=> (1R,2S)-homoisocitrate  (intracellular)
   Genes: hacA or hacB or MetaCyc_GHL3_523_MONOMER
   KEGG R04371

Genes: METIN_RS03350, MetaCyc_GHL3_192_MONOMER, MetaCyc_GHL3_644_MONOMER, MetaCyc_GHL3_686_MONOMER, asd, MetaCyc_GHL3_106_MONOMER, METIN_RS00055, MetaCyc_GHL3_11_MONOMER, METIN_RS05775, MetaCyc_GHL3_1176_MONOMER, dapA, MetaCyc_GHL3_911_MONOMER, dapB, METIN_RS05000, METIN_RS00450, dapF, MetaCyc_GHL3_234_MONOMER, lysA, MetaCyc_GHL3_432_MONOMER, aksF, hacA, hacB, MetaCyc_GHL3_523_MONOMER, METIN_RS06810, MetaCyc_GHL3_462_MONOMER, MetaCyc_GHL3_512_MONOMER, MetaCyc_GHL3_1387_MONOMER